One subsystem of AGORA2 Streptococcus anginosus CCUG 39159, a genome-scale metabolic model of Streptococcus anginosus CCUG 39159, version 2.01: 60 reactions and 35 genes.

1. R07384
   CMP + 2 proton + Plasmenylethanolamine <=> 1-Alkenyl-2-acylglycerol + CDP-ethanolamine(1-)  (cytosol)
   Genes: WP_003033744.1 or HMPREF1043_RS01250

2. CDP-glycerol polyglycerophosphate glycerophosphotransferase
   N-Acetyl-beta-D-mannosaminyl-1,4-N-acetyl-D- glucosaminyldiphosphoundecaprenol + 45 CDPglycerol <=> 45 CMP + 45 proton + Prenol-45n teichoic acid  (cytosol)

3. D-alanine-polyphosphoribitol ligase
   45 D-alanine + 45 ATP + Prenol-45n teichoic acid => 45 AMP + 45 Water + 45 Diphosphate + Prenol-45n teichoic acid-alanine substituted  (cytosol)
   Genes: HMPREF1043_RS08050 and HMPREF1043_RS08035 and (HMPREF1043_RS08045 or dltC [WP_003026725.1]) and HMPREF1043_RS08040

4. Teichoic acid D-alanine substituted export
   Peptidoglycan polymer (n-1 subunits) + Prenol-45n teichoic acid-alanine substituted <=> glycerol teichoic acid (n=45), linked, D-ala substituted + Undecaprenyl phosphate  (cytosol)

5. UDP-N-acetylglucosamine:undecaprenylphosphate N-acetylglucosamine -1-phosphate transferase, EC 2.7.8.33
   UDP-N-acetyl-alpha-D-glucosamine(2-) + Undecaprenyl phosphate => UMP + Undecaprenyl diphospho N-acetyl-glucosamine  (cytosol)
   Genes: HMPREF1043_RS06140

6. Minor teichoic acid synthesis (n=30)
   Water + 30 UDP-N-acetyl-D-galactosamine(2-) + 30 UDPglucose <=> minor teichoic acid (acetylgalactosamine glucose phosphate, n=30) + 30 UDP + 30 UMP  (cytosol)

7. phospho-N-acetylmuramoyl-pentapeptide-transferase (gamma-glutamate), EC 2.7.8.13
   UDP-N-acetylmuramoyl-L-alanyl-gamma-D-glutamyl-L-lysyl-D-alanyl-D-alanine + Undecaprenyl phosphate => Undecaprenyl-diphospho-N-acetylmuramoyl-L-alanyl-gamma-D-glutamyl-L-lysyl-D-alanyl-D-alanine + UMP  (cytosol)
   Genes: HMPREF1043_RS01250 or WP_003033744.1

8. UDP-N-acetylglucosamine-N-acetylmuramyl-(pentapeptide)pyrophosphoryl-undecaprenol N-acetylglucosamine transferase, EC 2.4.1.227
   Undecaprenyl-diphospho-N-acetylmuramoyl-L-alanyl-gamma-D-glutamyl-L-lysyl-D-alanyl-D-alanine + UDP-N-acetyl-alpha-D-glucosamine(2-) => proton + Undecaprenyl-diphospho-N-acetylmuramoyl-(N-acetylglucosamine)-L-alanyl-gamma-D-glutamyl-L-lysyl-D-alanyl-D-alanine + UDP  (cytosol)
   Genes: HMPREF1043_RS01375 or WP_003033948.1

9. glutamine synthetase (uaaGgla), EC 6.3.1.2
   ATP + Ammonium + Undecaprenyl-diphospho-N-acetylmuramoyl-(N-acetylglucosamine)-L-alanyl-gamma-D-glutamyl-L-lysyl-D-alanyl-D-alanine => ADP + proton + hydrogenphosphate + Undecaprenyl-diphospho-N-acetylmuramoyl-(N-acetylglucosamine)-L-alanyl-D-isoglutaminyl-L-lysyl-D-alanyl-D-alanine  (cytosol)
   Genes: HMPREF1043_RS00495

10. phospho-N-acetylmuramoyl-pentapeptide-transferase (meso-2,6-diaminopimelate), EC 2.7.8.13
   Undecaprenyl phosphate + UDP-N-acetylmuramoyl-L-alanyl-D-glutamyl-meso-2,6-diaminopimeloyl-D-alanyl-D-alanine => Undecaprenyl-diphospho-N-acetylmuramoyl-L-alanyl-D-glutamyl-meso-2,6-diaminopimeloyl-D-alanyl-D-alanine + UMP  (cytosol)
   Genes: HMPREF1043_RS01250 or WP_003033744.1

11. UDP-N-acetylglucosamine-N-acetylmuramyl-(pentapeptide)pyrophosphoryl-undecaprenol N-acetylglucosamine transferase, EC 2.4.1.227
   UDP-N-acetyl-alpha-D-glucosamine(2-) + Undecaprenyl-diphospho-N-acetylmuramoyl-L-alanyl-D-glutamyl-meso-2,6-diaminopimeloyl-D-alanyl-D-alanine => proton + Undecaprenyl-diphospho-N-acetylmuramoyl-(N-acetylglucosamine)-L-ala-D-glu-meso-2,6-diaminopimeloyl-D-ala-D-ala + UDP  (cytosol)
   Genes: HMPREF1043_RS01375 or WP_003033948.1

12. glutamine synthetase (uaagmda), EC 6.3.1.2
   ATP + Ammonium + Undecaprenyl-diphospho-N-acetylmuramoyl-(N-acetylglucosamine)-L-ala-D-glu-meso-2,6-diaminopimeloyl-D-ala-D-ala => ADP + proton + hydrogenphosphate + Undecaprenyl-diphospho-N-acetylmuramoyl-(N-acetylglucosamine)-L-alanyl-D-glutaminyl-meso-2,6-diaminopimeloyl-D-alanyl-D-alanine  (cytosol)
   Genes: HMPREF1043_RS00495

13. Peptidoglycan subunit synthesis
   Peptidoglycan polymer (n-1 subunits) + proton + Undecaprenyl-diphospho-N-acetylmuramoyl-(N-acetylglucosamine)-L-ala-D-glu-meso-2,6-diaminopimeloyl-D-ala-D-ala => Peptidoglycan polymer (n subunits) + Carbon dioxide + Undecaprenyl diphosphate  (cytosol)
   Genes: HMPREF1043_RS00450 or HMPREF1043_RS07420 or HMPREF1043_RS06215

14. undecaprenyl-diphosphatase, EC 3.6.1.27
   Water + Undecaprenyl diphosphate => proton + hydrogenphosphate + Undecaprenyl phosphate  (cytosol)
   Genes: HMPREF1043_RS06130 or WP_003036361.1

15. Teichoic acid glucose substituted export
   Peptidoglycan polymer (n-1 subunits) + Prenol-45n teichoic acid-glucose substituted <=> glycerol teichoic acid (n=45), linked, glucose substituted + Undecaprenyl phosphate  (cytosol)

16. Teichoic acid unsubstituted export
   Peptidoglycan polymer (n-1 subunits) + Prenol-45n teichoic acid <=> glycerol teichoic acid (n=45), linked, unsubstituted + Undecaprenyl phosphate  (cytosol)

17. Polyglycerol-phosphate alpha-glucosyltransferase
   Prenol-45n teichoic acid + 45 UDPglucose <=> 45 proton + Prenol-45n teichoic acid-glucose substituted + 45 UDP  (cytosol)

18. Ethanolamine ammonia-lyase, EC 4.3.1.7
   Ethanolamine => Acetaldehyde + Ammonium  (cytosol)
   Genes: WP_003036971.1 or HMPREF1043_RS07760

19. glucosamine-1-phosphate N-acetyltransferase, EC 2.3.1.157
   Acetyl-CoA + D-Glucosamine 1-phosphate => N-Acetyl-D-glucosamine 1-phosphate + Coenzyme A + proton  (cytosol)
   Genes: 1095729.3.379_5_4.peg

20. glutamine synthetase (uaaAgld), EC 6.3.1.2
   ATP + Ammonium + Undecaprenyl-diphospho-N-acetylmuramoyl-(N-acetylglucosamine)-L-alanyl-D-glutamyl-L-lysyl-D-alanyl-D-alanine => ADP + proton + hydrogenphosphate + Undecaprenyl-diphospho-N-acetylmuramoyl-(N-acetylglucosamine)-L-alanyl-D-glutaminyl-L-lysyl-D-alanyl-D-alanine  (cytosol)
   Genes: HMPREF1043_RS00495

21. Hexadecanoyl(palmitoyl)-glycerol-3-phosphate O-acyltransferase
   Glycerol 3-phosphate + fa6coa,Iso-C16:0 CoA Isohexadecanoyl-CoA <=> 1-hexadecanoyl-sn-glycerol 3-phosphate + Coenzyme A  (cytosol)
   Genes: WP_003036697.1 or (HMPREF1043_RS07840 and HMPREF1043_RS06860)

22. isoheptadecanoyl-UDP-glucosyltransferase (monoglucosyl)
   1,2-Diisoheptadecanoyl-sn-glycerol + UDPglucose <=> proton + Monoglucosyl-1,2 diisoheptadecanoylglycerol + UDP  (cytosol)

23. isoheptadecanoyl-UDP-glucosyltransferase (diglucosyl)
   Monoglucosyl-1,2 diisoheptadecanoylglycerol + UDPglucose <=> Diglucosyl-1,2 diisoheptadecanoylglycerol + proton + UDP  (cytosol)

24. isoheptadecanoyl-lipoteichoic acid synthesis (n=24), linked, unsubstituted, EC 2.7.8.12
   24 CDPglycerol + Diglucosyl-1,2 diisoheptadecanoylglycerol <=> 24 CMP + 24 proton + Isoheptadecanoyllipoteichoic acid (n=24), linked, unsubstituted  (cytosol)

25. Isoheptadecanoyl-lipoteichoic acid synthesis n=24 linked glucose substituted
   Isoheptadecanoyllipoteichoic acid (n=24), linked, unsubstituted + 24 UDPglucose <=> 24 proton + Isoheptadecanoyllipoteichoic acid (n=24), linked, glucose substituted + 24 UDP  (cytosol)

26. Isoheptadecanoyl-lipoteichoic acid synthesis n=24 unlinked D-alanine substituted
   24 D-alanine + 24 ATP + Isoheptadecanoyllipoteichoic acid (n=24), linked, unsubstituted => 24 AMP + 24 Water + Isoheptadecanoyllipoteichoic acid (n=24), linked, D-alanine substituted + 24 Diphosphate  (cytosol)
   Genes: HMPREF1043_RS08050

27. isoheptadecanoyl-lipoteichoic acid synthesis (n=24), linked, N-acetylglucosamine substituted, EC 2.7.8.-
   Isoheptadecanoyllipoteichoic acid (n=24), linked, unsubstituted + 24 UDP-N-acetyl-alpha-D-glucosamine(2-) <=> 24 proton + Isoheptadecanoyllipoteichoic acid (n=24), linked, N-acetyl-D-glucosamine + 24 UDP  (cytosol)
   Genes: HMPREF1043_RS06140

28. phosphoglucosamine mutase, EC 5.4.2.10
   D-Glucosamine 1-phosphate <=> D-Glucosamine 6-phosphate  (cytosol)
   Genes: 1095729.3.707_3.peg

29. Stearoyl-glycerol-3-phosphate O-acyltransferase
   Glycerol 3-phosphate + Stearoyl-CoA (n-C18:0CoA) => 1-octadecanoyl-sn-glycerol 3-phosphate + Coenzyme A  (cytosol)
   Genes: WP_003036697.1 or (HMPREF1043_RS06860 and HMPREF1043_RS07840)

30. Stearoyl-UDP-glucosyltransferase monoglucosyl
   1,2-Diacyl-sn-glycerol (dioctadecanoyl, n-C18:0) + UDPglucose => proton + Monoglucosyl-1,2 distearoylglycerol + UDP  (cytosol)

31. Stearoyl-UDP-glucosyltransferase diglucosyl
   Monoglucosyl-1,2 distearoylglycerol + UDPglucose => Diglucosyl-1,2 distearoylglycerol + proton + UDP  (cytosol)

32. stearoyl-lipoteichoic acid synthesis (n=24), linked, unsubstituted, EC 2.7.8.12
   24 CDPglycerol + Diglucosyl-1,2 distearoylglycerol <=> 24 CMP + 24 proton + Stearoyllipoteichoic acid (n=24), linked, unsubstituted  (cytosol)

33. Stearoyl-lipoteichoic acsd synthesis n=24 linked glucose substituted
   Stearoyllipoteichoic acid (n=24), linked, unsubstituted + 24 UDPglucose <=> 24 proton + Stearoyllipoteichoic acid (n=24), linked, glucose substituted + 24 UDP  (cytosol)

34. Stearoyl-lipoteichoic acid synthesis n=24 unlinked D-alanine substituted
   24 D-alanine + 24 ATP + Stearoyllipoteichoic acid (n=24), linked, unsubstituted => 24 AMP + 24 Water + 24 Diphosphate + Stearoyllipoteichoic acid (n=24), linked, D-alanine substituted  (cytosol)
   Genes: HMPREF1043_RS08050

35. stearoyl-lipoteichoic acid synthesis (n=24), linked, N-acetylglucosamine substituted, EC 2.7.8.-
   Stearoyllipoteichoic acid (n=24), linked, unsubstituted + 24 UDP-N-acetyl-alpha-D-glucosamine(2-) <=> 24 proton + Stearoyllipoteichoic acid (n=24), linked, N-acetyl-D-glucosamine + 24 UDP  (cytosol)
   Genes: HMPREF1043_RS06140

36. Tetradecanoyl-CoA(myristoyl)-glycerol-3-phosphate O-acyltransferase
   Glycerol 3-phosphate + Tetradecanoyl-CoA (n-C14:0CoA) <=> 1-tetradecanoyl-sn-glycerol 3-phosphate + Coenzyme A  (cytosol)
   Genes: WP_003036697.1 or (HMPREF1043_RS07840 and HMPREF1043_RS06860)

37. DTDP-4-Dehydrorhamnose 3, 5-Epimerase, EC 5.1.3.13
   dTDP-4-dehydro-6-deoxy-alpha-D-glucose(2-) => dTDP-4-dehydro-6-deoxy-L-mannose(2-)  (cytosol)
   Genes: WP_003037266.1 or HMPREF1043_RS08235

38. anteisoheptadecanoyl-lipoteichoic acid synthesis (n=24), linked, unsubstituted, EC 2.7.8.12
   24 CDPglycerol + Diglucosyl-1,2 dianteisoheptadecanoylglycerol <=> Anteisoheptadecanoyllipoteichoic acid (n=24), linked, unsubstituted + 24 CMP + 24 proton  (cytosol)

39. Anteisoheptadecanoyl-lipoteichoic acid synthesis n=24 linked glucose substituted
   Anteisoheptadecanoyllipoteichoic acid (n=24), linked, unsubstituted + 24 UDPglucose <=> Anteisoheptadecanoyllipoteichoic acid (n=24), linked, glucose substituted + 24 proton + 24 UDP  (cytosol)

40. Anteisoheptadecanoyl-lipoteichoic acid synthesis n=24 unlinked D-alanine substituted
   Anteisoheptadecanoyllipoteichoic acid (n=24), linked, unsubstituted + 24 D-alanine + 24 ATP => Anteisoheptadecanoyllipoteichoic acid (n=24), linked, D-alanine substituted + 24 AMP + 24 Water + 24 Diphosphate  (cytosol)
   Genes: HMPREF1043_RS08050

41. anteisoheptadecanoyl-lipoteichoic acid synthesis (n=24), linked, N-acetylglucosamine substituted, EC 2.7.8.-
   Anteisoheptadecanoyllipoteichoic acid (n=24), linked, unsubstituted + 24 UDP-N-acetyl-alpha-D-glucosamine(2-) <=> Anteisoheptadecanoyllipoteichoic acid (n=24), linked, N-acetyl-D-glucosamine + 24 proton + 24 UDP  (cytosol)
   Genes: HMPREF1043_RS06140

42. Myristoyl-lipoteichoic acid synthesis n=24 unlinked D-alanine substituted
   24 D-alanine + 24 ATP + Myristoyllipoteichoic acid (n=24), linked, unsubstituted => 24 AMP + 24 Water + Myristoyllipoteichoic acid (n=24), linked, D-alanine substituted + 24 Diphosphate  (cytosol)
   Genes: HMPREF1043_RS08050

43. Palmitoyl-lipoteichoic acid synthesis n=24 unlinked D-alanine substituted
   24 D-alanine + 24 ATP + Palmitoyllipoteichoic acid (n=24), linked, unsubstituted => 24 AMP + 24 Water + Palmitoyllipoteichoic acid (n=24), linked, D-alanine substituted + 24 Diphosphate  (cytosol)
   Genes: HMPREF1043_RS08050

44. Anteisopentadecanoyl-lipoteichoic acid synthesis n=24 unlinked D-alanine substituted
   Anteisopentadecanoyllipoteichoic acid (n=24), linked, unsubstituted + 24 D-alanine + 24 ATP => Anteisopentadecanoyllipoteichoic acid (n=24), linked, D-alanine substituted + 24 AMP + 24 Water + 24 Diphosphate  (cytosol)
   Genes: HMPREF1043_RS08050

45. Isotetradecanoyl-lipoteichoic acid synthesis n=24 unlinked D-alanine substituted
   24 D-alanine + 24 ATP + Isotetradecanoyllipoteichoic acid (n=24), linked, unsubstituted => 24 AMP + 24 Water + Isotetradecanoyllipoteichoic acid (n=24), linked, D-alanine substituted + 24 Diphosphate  (cytosol)
   Genes: HMPREF1043_RS08050

46. Isopentadecanoyl-lipoteichoic acid synthesis n=24 unlinked D-alanine substituted
   24 D-alanine + 24 ATP + Isopentadecanoyllipoteichoic acid (n=24), linked, unsubstituted => 24 AMP + 24 Water + Isopentadecanoyllipoteichoic acid (n=24), linked, D-alanine substituted + 24 Diphosphate  (cytosol)
   Genes: HMPREF1043_RS08050

47. Isohexadecanoyl-lipoteichoic acid synthesis n=24 unlinked D-alanine substituted
   24 D-alanine + 24 ATP + Isohexadecanoyllipoteichoic acid (n=24), linked, unsubstituted => 24 AMP + 24 Water + Isohexadecanoyllipoteichoic acid (n=24), linked, D-alanine substituted + 24 Diphosphate  (cytosol)
   Genes: HMPREF1043_RS08050

48. myristoyl-lipoteichoic acid synthesis (n=24), linked, N-acetylglucosamine substituted, EC 2.7.8.-
   Myristoyllipoteichoic acid (n=24), linked, unsubstituted + 24 UDP-N-acetyl-alpha-D-glucosamine(2-) <=> 24 proton + Myristoyllipoteichoic acid (n=24), linked, N-acetyl-D-glucosamine + 24 UDP  (cytosol)
   Genes: HMPREF1043_RS06140

49. palmitoyl-lipoteichoic acid synthesis (n=24), linked, N-acetylglucosamine substituted, EC 2.7.8.-
   Palmitoyllipoteichoic acid (n=24), linked, unsubstituted + 24 UDP-N-acetyl-alpha-D-glucosamine(2-) <=> 24 proton + Palmitoyllipoteichoic acid (n=24), linked, N-acetyl-D-glucosamine + 24 UDP  (cytosol)
   Genes: HMPREF1043_RS06140

50. anteisopentadecanoyl-lipoteichoic acid synthesis (n=24), linked, N-acetylglucosamine substituted, EC 2.7.8.-
   Anteisopentadecanoyllipoteichoic acid (n=24), linked, unsubstituted + 24 UDP-N-acetyl-alpha-D-glucosamine(2-) <=> Anteisopentadecanoyllipoteichoic acid (n=24), linked, N-acetyl-D-glucosamine + 24 proton + 24 UDP  (cytosol)
   Genes: HMPREF1043_RS06140

51. isotetradecanoyl-lipoteichoic acid synthesis (n=24), linked, N-acetylglucosamine substituted, EC 2.7.8.-
   Isotetradecanoyllipoteichoic acid (n=24), linked, unsubstituted + 24 UDP-N-acetyl-alpha-D-glucosamine(2-) <=> 24 proton + Isotetradecanoyllipoteichoic acid (n=24), linked, N-acetyl-D-glucosamine + 24 UDP  (cytosol)
   Genes: HMPREF1043_RS06140

52. isopentadecanoyl-lipoteichoic acid synthesis (n=24), linked, N-acetylglucosamine substituted, EC 2.7.8.-
   Isopentadecanoyllipoteichoic acid (n=24), linked, unsubstituted + 24 UDP-N-acetyl-alpha-D-glucosamine(2-) <=> 24 proton + Isopentadecanoyllipoteichoic acid (n=24), linked, N-acetyl-D-glucosamine + 24 UDP  (cytosol)
   Genes: HMPREF1043_RS06140

53. isohexadecanoyl-lipoteichoic acid synthesis (n=24), linked, N-acetylglucosamine substituted, EC 2.7.8.-
   Isohexadecanoyllipoteichoic acid (n=24), linked, unsubstituted + 24 UDP-N-acetyl-alpha-D-glucosamine(2-) <=> 24 proton + Isohexadecanoyllipoteichoic acid (n=24), linked, N-acetyl-D-glucosamine + 24 UDP  (cytosol)
   Genes: HMPREF1043_RS06140

54. UDP-N-acetylenolpyruvoylglucosamine reductase, EC 1.1.1.158
   proton + Nicotinamide adenine dinucleotide phosphate - reduced + UDP-N-acetyl-3-O-(1-carboxyvinyl)-D-glucosamine => Nicotinamide adenine dinucleotide phosphate + UDP-N-acetylmuramate  (cytosol)
   Genes: WP_003035047.1 or HMPREF1043_RS03485

55. UDP-N-acetylmuramoyl-L-alanine synthetase, EC 6.3.2.8
   L-alanine + ATP + UDP-N-acetylmuramate => ADP + proton + hydrogenphosphate + UDP-N-acetylmuramoyl-L-alanine  (cytosol)
   Genes: HMPREF1043_RS10780

56. UDP-N-acetylmuramoyl-L-alanyl-D-glutamate synthetase, EC 6.3.2.9
   ATP + D-Glutamate + UDP-N-acetylmuramoyl-L-alanine => ADP + proton + hydrogenphosphate + UDP-N-acetylmuramoyl-L-alanyl-D-glutamate  (cytosol)
   Genes: WP_003033907.1 or HMPREF1043_RS01370

57. UDP-N-acetylmuramoyl-L-alanyl-D-glutamate:L-lysine ligase
   ATP + L-lysine + UDP-N-acetylmuramoyl-L-alanyl-D-glutamate <=> ADP + proton + hydrogenphosphate + UDP-N-acetylmuramoyl-L-alanyl-alpha-D-glutamyl-L-lysine  (cytosol)
   Genes: WP_003033441.1 or HMPREF1043_RS00430

58. UDP-N-acetylmuramoyl-L-alanyl-D-glutamyl-meso-2,6-diaminopimelate synthetase, EC 6.3.2.13
   meso-2,6-Diaminoheptanedioate + ATP + UDP-N-acetylmuramoyl-L-alanyl-D-glutamate => ADP + proton + hydrogenphosphate + UDP-N-acetylmuramoyl-L-alanyl-D-gamma-glutamyl-meso-2,6-diaminopimelate  (cytosol)
   Genes: WP_003033902.1 or WP_003033933.1

59. UDP-N-acetylmuramoyl-L-alanyl-D-glutamyl-meso-2,6-diaminopimeloyl-D-alanyl-D-alanine synthetase, EC 6.3.2.15
   D-Alanyl-D-alanine + ATP + UDP-N-acetylmuramoyl-L-alanyl-D-gamma-glutamyl-meso-2,6-diaminopimelate => ADP + proton + hydrogenphosphate + UDP-N-acetylmuramoyl-L-alanyl-D-glutamyl-meso-2,6-diaminopimeloyl-D-alanyl-D-alanine  (cytosol)

60. Undecaprenyl diphosphate synthase, EC 2.5.1.31
   Farnesyl diphosphate + 8 Isopentenyl diphosphate => 8 Diphosphate + Undecaprenyl diphosphate  (cytosol)
   Genes: HMPREF1043_RS04190

Genes: HMPREF1043_RS06140, HMPREF1043_RS08050, HMPREF1043_RS08035, HMPREF1043_RS08045, dltC, HMPREF1043_RS08040, WP_003033441.1, HMPREF1043_RS00430, WP_003033744.1, HMPREF1043_RS01250, WP_003036971.1, HMPREF1043_RS07760, 1095729.3.379_5_4.peg, HMPREF1043_RS00495, WP_003036697.1, HMPREF1043_RS07840, HMPREF1043_RS06860, HMPREF1043_RS00450, HMPREF1043_RS07420, HMPREF1043_RS06215, 1095729.3.707_3.peg, WP_003037266.1, HMPREF1043_RS08235, WP_003033902.1, WP_003033933.1, HMPREF1043_RS01375, WP_003033948.1, WP_003033907.1, HMPREF1043_RS01370, HMPREF1043_RS10780, WP_003035047.1, HMPREF1043_RS03485, HMPREF1043_RS06130, WP_003036361.1, HMPREF1043_RS04190

Subsystem: Cell wall biosynthesis